Cardiolipin Biosynthesis CL(10:0/10:0/12:0/18:2(9Z,11Z)) (SMP0175348)

Organism: Homo sapiens
Category: Metabolic

Summary:
Cardiolipin (CL) is an important component of the inner mitochondrial membrane where it constitutes about 20% of the total lipid composition. It is essential for the optimal function of numerous enzymes that are involved in mitochondrial energy metabolism (Wikipedia). Cardiolipin biosynthesis occurs mainly in the mitochondria, but there also exists an alternative synthesis route for CDP-diacylglycerol that takes place in the endoplasmic reticulum. This second route may supplement this pathway. All membrane-localized enzymes are coloured dark green in the image. First, dihydroxyacetone phosphate (or glycerone phosphate) from glycolysis is used by the cytosolic enzyme glycerol-3-phosphate dehydrogenase [NAD(+)] to synthesize sn-glycerol 3-phosphate. Second, the mitochondrial outer membrane enzyme glycerol-3-phosphate acyltransferase esterifies an acyl-group to the sn-1 position of sn-glycerol 3-phosphate to form 1-acyl-sn-glycerol 3-phosphate (lysophosphatidic acid or LPA). Third, the enzyme 1-acyl-sn-glycerol-3-phosphate acyltransferase converts LPA into phosphatidic acid (PA or 1,2-diacyl-sn-glycerol 3-phosphate) by esterifying an acyl-group to the sn-2 position of the glycerol backbone. PA is then transferred to the inner mitochondrial membrane to continue cardiolipin synthesis. Fourth, magnesium-dependent phosphatidate cytidylyltransferase catalyzes the conversion of PA into CDP-diacylglycerol. Fifth, CDP-diacylglycerol--glycerol-3-phosphate 3-phosphatidyltransferase synthesizes phosphatidylglycerophosphate (PGP). Sixth, phosphatidylglycerophosphatase and protein-tyrosine phosphatase dephosphorylates PGP to form phosphatidylglycerol (PG). Last, cardiolipin synthase catalyzes the synthesis of cardiolipin by transferring a phosphatidyl group from a second CDP-diacylglycerol to PG. It requires a divalent metal cation cofactor.

Reactions among these elements:
1. Dihydroxyacetone phosphate + NADH => Glycerol 3-phosphate + NAD; catalyst: Glycerol-3-phosphate dehydrogenase [NAD(+)], cytoplasmic (GPD1)
2. Decanoyl-CoA + Glycerol 3-phosphate => Coenzyme A + LysoPA(10:0/0:0); catalyst: Glycerol-3-phosphate acyltransferase (GPAM), glycerol-3-phosphate acyltransferase
3. LysoPA(10:0/0:0) + Decanoyl-CoA => Coenzyme A + PA(10:0/10:0); catalyst: 1-Acyl-sn-glycerol-3-phosphate acyltransferase epsilon

Proteins:
Glycerol-3-phosphate dehydrogenase [NAD(+)], cytoplasmic (GPD1, P21695); 1-Acyl-sn-glycerol-3-phosphate acyltransferase epsilon (AGPAT5, Q9NUQ2); Phosphatidate cytidylyltransferase 2 (CDS2, O95674); CDP-diacylglycerol--glycerol-3-phosphate 3-phosphatidyltransferase, mitochondrial (PGS1, Q32NB8); Phosphatidylglycerophosphatase and protein-tyrosine phosphatase 1 (PTPMT1, Q8WUK0); Cardiolipin synthase (CRLS1, Q9UJA2); Glycerol-3-phosphate acyltransferase

Genes in the diagram:
GPAM

Metabolites:
CDP-DG(10:0/10:0); Coenzyme A; Cytidine monophosphate; Cytidine triphosphate; Decanoyl-CoA; Dihydroxyacetone phosphate; Glycerol 3-phosphate; Hydrogen Ion; LysoPA(10:0/0:0); NAD; NADH; PA(10:0/10:0); PG(16:0/16:0); PGP(10:0/10:0); Phosphate; Pyrophosphate; Water

References:
PMID 16678169, PMID 21173190, PMID 22409430, PMID 18238778, PMID 16460752, PMID 24549054, PMID 7772607, PMID 14702039, PMID 17974005